# Cardiolipin Biosynthesis CL(a-13:0/17:0/21:0/i-21:0) (SMP0224286)

Organism: Homo sapiens
Category: Metabolite Pathway / Metabolic

## Description
Cardiolipin (CL) is an important component of the inner mitochondrial membrane where it constitutes about 20% of the total lipid composition. It is essential for the optimal function of numerous enzymes that are involved in mitochondrial energy metabolism (Wikipedia). Cardiolipin biosynthesis occurs mainly in the mitochondria, but there also exists an alternative synthesis route for CDP-diacylglycerol that takes place in the endoplasmic reticulum. This second route may supplement this pathway. All membrane-localized enzymes are coloured dark green in the image. First, dihydroxyacetone phosphate (or glycerone phosphate) from glycolysis is used by the cytosolic enzyme glycerol-3-phosphate dehydrogenase [NAD(+)] to synthesize sn-glycerol 3-phosphate. Second, the mitochondrial outer membrane enzyme glycerol-3-phosphate acyltransferase esterifies an acyl-group to the sn-1 position of sn-glycerol 3-phosphate to form 1-acyl-sn-glycerol 3-phosphate (lysophosphatidic acid or LPA). Third, the enzyme 1-acyl-sn-glycerol-3-phosphate acyltransferase converts LPA into phosphatidic acid (PA or 1,2-diacyl-sn-glycerol 3-phosphate) by esterifying an acyl-group to the sn-2 position of the glycerol backbone. PA is then transferred to the inner mitochondrial membrane to continue cardiolipin synthesis. Fourth, magnesium-dependent phosphatidate cytidylyltransferase catalyzes the conversion of PA into CDP-diacylglycerol. Fifth, CDP-diacylglycerol--glycerol-3-phosphate 3-phosphatidyltransferase synthesizes phosphatidylglycerophosphate (PGP). Sixth, phosphatidylglycerophosphatase and protein-tyrosine phosphatase dephosphorylates PGP to form phosphatidylglycerol (PG). Last, cardiolipin synthase catalyzes the synthesis of cardiolipin by transferring a phosphatidyl group from a second CDP-diacylglycerol to PG. It requires a divalent metal cation cofactor.

## References
PMID 16678169, PMID 21173190, PMID 22409430, PMID 18238778, PMID 16460752, PMID 24549054, PMID 7772607, PMID 14702039, PMID 17974005